One subsystem of EMBL GEMs Acinetobacter radioresistens DSM 6976 NBRC 102413 CIP 103788, a genome-scale metabolic model of Acinetobacter radioresistens DSM 6976 NBRC 102413 CIP 103788: 122 reactions and 42 genes.
The model file names no subsystems; reactions are grouped by the subsystem or pathway that their identifiers have in BiGG, VMH, KEGG or MetaCyc, so a group may be only a fragment of its pathway.

1. 3-oxoacyl-[acyl-carrier-protein] reductase (n-C4:0), EC 1.1.1.100
   Acetoacetyl-ACP + H+ + NADPH <=> (3R)-3-Hydroxyacyl-[acyl-carrier protein] + NADP+  (cytosol)
   Genes: WP_005019745.1 or WP_005025157.1 or WP_005027272.1 or WP_005027517.1

2. 3-hydroxyacyl-[acyl-carrier-protein] dehydratase (n-C4:0), EC 4.2.1.58
   (3R)-3-Hydroxyacyl-[acyl-carrier protein] => But-2-enoyl-[acyl-carrier protein] + H2O  (cytosol)
   Genes: WP_005014608.1

3. Enoyl-[acyl-carrier-protein] reductase (NADH) (n-C4:0), EC 2.3.1.-
   But-2-enoyl-[acyl-carrier protein] + H+ + NADH => Butyryl-ACP (n-C4:0ACP) + NAD+  (cytosol)
   Genes: WP_005023422.1 or WP_005025862.1

4. 3-oxoacyl-[acyl-carrier-protein] synthase (n-C6:0), EC 2.3.1.86
   Butyryl-ACP (n-C4:0ACP) + H+ + Malonyl-[acyl-carrier protein] => 3-Oxohexanoyl-[acyl-carrier protein] + Acyl carrier protein + CO2  (cytosol)
   Genes: DOM24_RS11250

5. 3-oxoacyl-[acyl-carrier-protein] reductase (n-C6:0), EC 2.3.1.86
   3-Oxohexanoyl-[acyl-carrier protein] + H+ + NADPH <=> (R)-3-Hydroxyhexanoyl-[acyl-carrier protein] + NADP+  (cytosol)
   Genes: WP_005019745.1 or WP_005025157.1 or WP_005027272.1 or WP_005027517.1

6. 3-hydroxyacyl-[acyl-carrier-protein] dehydratase (n-C6:0), EC 4.2.1.59
   (R)-3-Hydroxyhexanoyl-[acyl-carrier protein] => H2O + Trans-Hex-2-enoyl-[acyl-carrier protein]  (cytosol)
   Genes: WP_005014608.1

7. Enoyl-[acyl-carrier-protein] reductase (NADH) (n-C6:0), EC 2.3.1.-
   H+ + NADH + Trans-Hex-2-enoyl-[acyl-carrier protein] => Hexanoyl-ACP (n-C6:0ACP) + NAD+  (cytosol)
   Genes: WP_005023422.1 or WP_005025862.1

8. 3-oxoacyl-[acyl-carrier-protein] synthase (n-C8:0), EC 2.3.1.86
   H+ + Hexanoyl-ACP (n-C6:0ACP) + Malonyl-[acyl-carrier protein] => 3-Oxooctanoyl-[acyl-carrier protein] + Acyl carrier protein + CO2  (cytosol)
   Genes: DOM24_RS11250

9. 3-oxoacyl-[acyl-carrier-protein] reductase (n-C8:0), EC 2.3.1.86
   3-Oxooctanoyl-[acyl-carrier protein] + H+ + NADPH <=> (R)-3-Hydroxyoctanoyl-[acyl-carrier protein] + NADP+  (cytosol)
   Genes: WP_005019745.1 or WP_005025157.1 or WP_005027272.1 or WP_005027517.1

10. 3-hydroxyacyl-[acyl-carrier-protein] dehydratase (n-C8:0), EC 4.2.1.59
   (R)-3-Hydroxyoctanoyl-[acyl-carrier protein] => H2O + Trans-Oct-2-enoyl-[acyl-carrier protein]  (cytosol)
   Genes: WP_005014608.1

11. Enoyl-[acyl-carrier-protein] reductase (NADH) (n-C8:0), EC 2.3.1.-
   H+ + NADH + Trans-Oct-2-enoyl-[acyl-carrier protein] => NAD+ + Octanoyl-ACP (n-C8:0ACP)  (cytosol)
   Genes: WP_005023422.1 or WP_005025862.1

12. 3-oxoacyl-[acyl-carrier-protein] synthase (n-C10:0), EC 2.3.1.86
   H+ + Malonyl-[acyl-carrier protein] + Octanoyl-ACP (n-C8:0ACP) => 3-Oxodecanoyl-[acyl-carrier protein] + Acyl carrier protein + CO2  (cytosol)
   Genes: DOM24_RS11250

13. 3-oxoacyl-[acyl-carrier-protein] reductase (n-C10:0), EC 2.3.1.86
   3-Oxodecanoyl-[acyl-carrier protein] + H+ + NADPH <=> (R)-3-Hydroxydecanoyl-[acyl-carrier protein] + NADP+  (cytosol)
   Genes: WP_005019745.1 or WP_005025157.1 or WP_005027272.1 or WP_005027517.1

14. 3-hydroxyacyl-[acyl-carrier-protein] dehydratase (n-C10:0), EC 4.2.1.59
   (R)-3-Hydroxydecanoyl-[acyl-carrier protein] => H2O + Trans-Dec-2-enoyl-[acyl-carrier protein]  (cytosol)
   Genes: WP_005014608.1

15. Enoyl-[acyl-carrier-protein] reductase (NADH) (n-C10:0), EC 2.3.1.-
   H+ + NADH + Trans-Dec-2-enoyl-[acyl-carrier protein] => Decanoyl-ACP (n-C10:0ACP) + NAD+  (cytosol)
   Genes: WP_005023422.1 or WP_005025862.1

16. 3-oxoacyl-[acyl-carrier-protein] synthase (n-C12:0), EC 2.3.1.86
   Decanoyl-ACP (n-C10:0ACP) + H+ + Malonyl-[acyl-carrier protein] => 3-Oxododecanoyl-[acyl-carrier protein] + Acyl carrier protein + CO2  (cytosol)
   Genes: DOM24_RS11250

17. 3-oxoacyl-[acyl-carrier-protein] reductase (n-C12:0), EC 2.3.1.86
   3-Oxododecanoyl-[acyl-carrier protein] + H+ + NADPH <=> (R)-3-Hydroxydodecanoyl-[acyl-carrier protein] + NADP+  (cytosol)
   Genes: WP_005019745.1 or WP_005025157.1 or WP_005027272.1 or WP_005027517.1

18. 3-hydroxyacyl-[acyl-carrier-protein] dehydratase (n-C12:0), EC 4.2.1.59
   (R)-3-Hydroxydodecanoyl-[acyl-carrier protein] => H2O + Trans-Dodec-2-enoyl-[acyl-carrier protein]  (cytosol)
   Genes: WP_005014608.1

19. Enoyl-[acyl-carrier-protein] reductase (NADH) (n-C12:0), EC 2.3.1.-
   H+ + NADH + Trans-Dodec-2-enoyl-[acyl-carrier protein] => Dodecanoyl-ACP (n-C12:0ACP) + NAD+  (cytosol)
   Genes: WP_005023422.1 or WP_005025862.1

20. 3-oxoacyl-[acyl-carrier-protein] synthase (n-C14:0), EC 2.3.1.86
   Dodecanoyl-ACP (n-C12:0ACP) + H+ + Malonyl-[acyl-carrier protein] => 3-Oxotetradecanoyl-[acyl-carrier protein] + Acyl carrier protein + CO2  (cytosol)
   Genes: DOM24_RS11250

21. 3-oxoacyl-[acyl-carrier-protein] reductase (n-C14:0), EC 2.3.1.86
   3-Oxotetradecanoyl-[acyl-carrier protein] + H+ + NADPH <=> (R)-3-Hydroxytetradecanoyl-[acyl-carrier protein] + NADP+  (cytosol)
   Genes: WP_005019745.1 or WP_005025157.1 or WP_005027272.1 or WP_005027517.1

22. 3-hydroxyacyl-[acyl-carrier-protein] dehydratase (n-C14:0), EC 4.2.1.59
   (R)-3-Hydroxytetradecanoyl-[acyl-carrier protein] => H2O + Trans-Tetradec-2-enoyl-[acyl-carrier protein]  (cytosol)
   Genes: WP_005014608.1

23. Enoyl-[acyl-carrier-protein] reductase (NADH) (n-C14:0), EC 2.3.1.-
   H+ + NADH + Trans-Tetradec-2-enoyl-[acyl-carrier protein] => Myristoyl-ACP (n-C14:0ACP) + NAD+  (cytosol)
   Genes: WP_005023422.1 or WP_005025862.1

24. 3-oxoacyl-[acyl-carrier-protein] synthase (n-C16:0), EC 2.3.1.86
   H+ + Malonyl-[acyl-carrier protein] + Myristoyl-ACP (n-C14:0ACP) => 3-Oxohexadecanoyl-[acyl-carrier protein] + Acyl carrier protein + CO2  (cytosol)
   Genes: DOM24_RS11250

25. 3-oxoacyl-[acyl-carrier-protein] reductase (n-C16:0), EC 2.3.1.86
   3-Oxohexadecanoyl-[acyl-carrier protein] + H+ + NADPH <=> R-3-hydroxypalmitoyl-[acyl-carrier protein] + NADP+  (cytosol)
   Genes: WP_005019745.1 or WP_005025157.1 or WP_005027272.1 or WP_005027517.1

26. 3-hydroxyacyl-[acyl-carrier-protein] dehydratase (n-C16:0), EC 4.2.1.59
   R-3-hydroxypalmitoyl-[acyl-carrier protein] => H2O + Trans-Hexadec-2-enoyl-[acyl-carrier protein]  (cytosol)
   Genes: WP_005014608.1

27. Enoyl-[acyl-carrier-protein] reductase (NADH) (n-C16:0), EC 1.3.1.9
   H+ + NADH + Trans-Hexadec-2-enoyl-[acyl-carrier protein] => NAD+ + Palmitoyl-ACP (n-C16:0ACP)  (cytosol)
   Genes: WP_005023422.1 or WP_005025862.1

28. 3-oxoacyl-[acyl-carrier-protein] synthase (n-C18:0), EC 2.3.1.41
   H+ + Malonyl-[acyl-carrier protein] + Palmitoyl-ACP (n-C16:0ACP) => 3-Oxooctadecanoyl-[acyl-carrier protein] + Acyl carrier protein + CO2  (cytosol)
   Genes: DOM24_RS11250

29. 3-oxoacyl-[acyl-carrier-protein] reductase (n-C18:0), EC 1.1.1.100
   3-Oxooctadecanoyl-[acyl-carrier protein] + H+ + NADPH <=> (R)-3-Hydroxyoctadecanoyl-[acyl-carrier protein] + NADP+  (cytosol)
   Genes: WP_005019745.1 or WP_005025157.1 or WP_005027272.1 or WP_005027517.1

30. 3-hydroxyacyl-[acyl-carrier-protein] dehydratase (n-C18:0), EC 4.2.1.61
   (R)-3-Hydroxyoctadecanoyl-[acyl-carrier protein] => H2O + Trans-octadec-2-enoyl-[acyl-carrier protein]  (cytosol)
   Genes: WP_005014608.1

31. Enoyl-[acyl-carrier-protein] reductase (NADH) (n-C18:0), EC 1.3.1.9
   H+ + NADH + Trans-octadec-2-enoyl-[acyl-carrier protein] => NAD+ + Octadecanoyl-ACP (n-C18:0ACP)  (cytosol)
   Genes: WP_005023422.1 or WP_005025862.1

32. Enoyl-[acyl-carrier-protein] reductase (NADPH) (n-C18:0), EC 1.3.1.10
   H+ + NADPH + Trans-octadec-2-enoyl-[acyl-carrier protein] => NADP+ + Octadecanoyl-ACP (n-C18:0ACP)  (cytosol)
   Genes: WP_005023422.1

33. Acyl-[acyl-carrier-protein] synthetase (n-C14:0), EC 6.2.1.20
   Acyl carrier protein + ATP + Tetradecanoate (n-C14:0) => AMP + Myristoyl-ACP (n-C14:0ACP) + Diphosphate  (cytosol)
   Genes: WP_005025504.1

34. Acyl-[acyl-carrier-protein] synthetase  (n-C14:1), EC 6.2.1.20
   Acyl carrier protein + ATP + Tetradecenoate (n-C14:1) => AMP + Diphosphate + Cis-tetradec-7-enoyl-[acyl-carrier protein] (n-C14:1)  (cytosol)
   Genes: WP_005025504.1

35. 3-oxoacyl-[acyl-carrier-protein] synthase (n-C16:1), EC 2.3.1.41
   H+ + Malonyl-[acyl-carrier protein] + Cis-tetradec-7-enoyl-[acyl-carrier protein] (n-C14:1) => 3-oxo-cis-palm-9-eoyl-[acyl-carrier protein] + Acyl carrier protein + CO2  (cytosol)
   Genes: DOM24_RS11250

36. 3-oxoacyl-[acyl-carrier-protein] reductase (n-C16:1), EC 1.1.1.100
   3-oxo-cis-palm-9-eoyl-[acyl-carrier protein] + H+ + NADPH => (R)-3-hydroxy-cis-palm-9-eoyl-[acyl-carrier protein] + NADP+  (cytosol)
   Genes: WP_005019745.1 or WP_005025157.1 or WP_005027272.1 or WP_005027517.1

37. 3-hydroxyacyl-[acyl-carrier-protein] dehydratase (n-C16:1), EC 4.2.1.61
   (R)-3-hydroxy-cis-palm-9-eoyl-[acyl-carrier protein] => H2O + Trans-3-cis-9-palmitoleoyl-[acyl-carrier protein]  (cytosol)
   Genes: WP_005014608.1

38. Enoyl-[acyl-carrier-protein] reductase (NADH) (n-C16:1), EC 1.3.1.9
   H+ + NADH + Trans-3-cis-9-palmitoleoyl-[acyl-carrier protein] => Cis-hexadec-9-enoyl-[acyl-carrier protein] (n-C16:1) + NAD+  (cytosol)
   Genes: WP_005023422.1 or WP_005025862.1

39. 3-oxoacyl-[acyl-carrier-protein] synthase (n-C18:1), EC 2.3.1.179
   H+ + Cis-hexadec-9-enoyl-[acyl-carrier protein] (n-C16:1) + Malonyl-[acyl-carrier protein] => 3-oxo-cis-vacc-11-enoyl-[acyl-carrier protein] + Acyl carrier protein + CO2  (cytosol)
   Genes: DOM24_RS11250

40. 3-oxoacyl-[acyl-carrier-protein] reductase (n-C18:1), EC 1.1.1.100
   3-oxo-cis-vacc-11-enoyl-[acyl-carrier protein] + H+ + NADPH => (R)-3-hydroxy-cis-vacc-11-enoyl-[acyl-carrier protein] + NADP+  (cytosol)
   Genes: WP_005019745.1 or WP_005025157.1 or WP_005027272.1 or WP_005027517.1

41. 3-hydroxyacyl-[acyl-carrier-protein] dehydratase (n-C18:1), EC 4.2.1.61
   (R)-3-hydroxy-cis-vacc-11-enoyl-[acyl-carrier protein] => H2O + Trans-3-cis-11-vacceoyl-[acyl-carrier protein]  (cytosol)
   Genes: WP_005014608.1

42. Enoyl-[acyl-carrier-protein] reductase (NADH) (n-C18:1), EC 1.3.1.9
   H+ + NADH + Trans-3-cis-11-vacceoyl-[acyl-carrier protein] => NAD+ + Cis-octadec-11-enoyl-[acyl-carrier protein] (n-C18:1)  (cytosol)
   Genes: WP_005023422.1 or WP_005025862.1

43. Enoyl-[acyl-carrier-protein] reductase (NADPH) (n-C18:1), EC 1.3.1.10
   H+ + NADPH + Trans-3-cis-11-vacceoyl-[acyl-carrier protein] => NADP+ + Cis-octadec-11-enoyl-[acyl-carrier protein] (n-C18:1)  (cytosol)
   Genes: WP_005023422.1

44. Acyl-[acyl-carrier-protein] synthetase  (n-C16:0), EC 6.2.1.20
   Acyl carrier protein + ATP + Hexadecanoate (n-C16:0) => AMP + Palmitoyl-ACP (n-C16:0ACP) + Diphosphate  (cytosol)
   Genes: WP_005025504.1

45. Acyl-[acyl-carrier-protein] synthetase  (n-C16:1)
   Acyl carrier protein + ATP + Hexadecenoate (n-C16:1) => AMP + Cis-hexadec-9-enoyl-[acyl-carrier protein] (n-C16:1) + Diphosphate  (cytosol)
   Genes: WP_005025504.1

46. Acyl-[acyl-carrier-protein] synthetase  (n-C18:1)
   Acyl carrier protein + ATP + Octadecenoate (n-C18:1) => AMP + Cis-octadec-11-enoyl-[acyl-carrier protein] (n-C18:1) + Diphosphate  (cytosol)
   Genes: WP_005025504.1

47. Acyl-[acyl-carrier-protein] synthetase  (n-C18:0), EC 6.2.1.20
   Acyl carrier protein + ATP + Octadecanoate (n-C18:0) => AMP + Octadecanoyl-ACP (n-C18:0ACP) + Diphosphate  (cytosol)
   Genes: WP_005025504.1

48. Acyl-[acyl-carrier-protein] synthetase  (n-C12:0), EC 6.2.1.
   Acyl carrier protein + ATP + Dodecanoate (n-C12:0) => AMP + Dodecanoyl-ACP (n-C12:0ACP) + Diphosphate  (cytosol)
   Genes: WP_005025504.1

49. Acyl-[acyl-carrier-protein] synthetase  (n-C10:0), EC 6.2.1.20
   Acyl carrier protein + ATP + Decanoate (n-C10:0) => AMP + Decanoyl-ACP (n-C10:0ACP) + Diphosphate  (cytosol)
   Genes: WP_005025504.1

50. Acyl-[acyl-carrier-protein] synthetase  (n-C8:0), EC 6.2.1.
   Acyl carrier protein + ATP + Octanoate (n-C8:0) => AMP + Octanoyl-ACP (n-C8:0ACP) + Diphosphate  (cytosol)
   Genes: WP_005025504.1

51. Enoyl-[acyl-carrier-protein] reductase (NADPH) (n-C16:1), EC 1.3.1.10
   H+ + NADPH + Trans-3-cis-9-palmitoleoyl-[acyl-carrier protein] => Cis-hexadec-9-enoyl-[acyl-carrier protein] (n-C16:1) + NADP+  (cytosol)
   Genes: WP_005023422.1

52. Enoyl-[acyl-carrier-protein] reductase (NADPH) (n-C16:0), EC 1.3.1.10
   H+ + NADPH + Trans-Hexadec-2-enoyl-[acyl-carrier protein] => NADP+ + Palmitoyl-ACP (n-C16:0ACP)  (cytosol)
   Genes: WP_005023422.1

53. Enoyl-[acyl-carrier-protein] reductase (NADPH) (n-C14:0), EC 2.3.1.86
   H+ + NADPH + Trans-Tetradec-2-enoyl-[acyl-carrier protein] => Myristoyl-ACP (n-C14:0ACP) + NADP+  (cytosol)
   Genes: WP_005023422.1

54. Enoyl-[acyl-carrier-protein] reductase (NADPH) (n-C12:0), EC 2.3.1.86
   H+ + NADPH + Trans-Dodec-2-enoyl-[acyl-carrier protein] => Dodecanoyl-ACP (n-C12:0ACP) + NADP+  (cytosol)
   Genes: WP_005023422.1

55. Enoyl-[acyl-carrier-protein] reductase (NADPH) (n-C10:0), EC 2.3.1.86
   H+ + NADPH + Trans-Dec-2-enoyl-[acyl-carrier protein] => Decanoyl-ACP (n-C10:0ACP) + NADP+  (cytosol)
   Genes: WP_005023422.1

56. Trans-2-decenoyl-ACP isomerase
   Trans-Dec-2-enoyl-[acyl-carrier protein] <=> Cis-dec-3-enoyl-[acyl-carrier protein] (n-C10:1)  (cytosol)

57. 3-oxoacyl-[acyl-carrier-protein] synthase (n-C12:1), EC 2.3.1.41
   Cis-dec-3-enoyl-[acyl-carrier protein] (n-C10:1) + H+ + Malonyl-[acyl-carrier protein] => 3-oxo-cis-dodec-5-enoyl-[acyl-carrier protein] + Acyl carrier protein + CO2  (cytosol)
   Genes: DOM24_RS11250

58. 3-oxoacyl-[acyl-carrier-protein] reductase (n-C12:1), EC 1.1.1.100
   3-oxo-cis-dodec-5-enoyl-[acyl-carrier protein] + H+ + NADPH => (R)-3-hydroxy-cis-dodec-5-enoyl-[acyl-carrier protein] + NADP+  (cytosol)
   Genes: WP_005019745.1 or WP_005025157.1 or WP_005027272.1 or WP_005027517.1

59. 3-hydroxyacyl-[acyl-carrier-protein] dehydratase (n-C12:1), EC 4.2.1.61
   (R)-3-hydroxy-cis-dodec-5-enoyl-[acyl-carrier protein] => H2O + Trans-3-cis-5-dodecenoyl-[acyl-carrier protein]  (cytosol)
   Genes: WP_005014608.1

60. Enoyl-[acyl-carrier-protein] reductase (NADH) (n-C12:1), EC 1.3.1.9
   H+ + NADH + Trans-3-cis-5-dodecenoyl-[acyl-carrier protein] => Cis-dodec-5-enoyl-[acyl-carrier protein] (n-C12:1) + NAD+  (cytosol)
   Genes: WP_005023422.1 or WP_005025862.1

61. 3-oxoacyl-[acyl-carrier-protein] synthase (n-C14:1), EC 2.3.1.41
   Cis-dodec-5-enoyl-[acyl-carrier protein] (n-C12:1) + H+ + Malonyl-[acyl-carrier protein] => 3-oxo-cis-myristol-7-eoyl-[acyl-carrier protein] + Acyl carrier protein + CO2  (cytosol)
   Genes: DOM24_RS11250

62. 3-oxoacyl-[acyl-carrier-protein] reductase (n-C14:1), EC 1.1.1.100
   3-oxo-cis-myristol-7-eoyl-[acyl-carrier protein] + H+ + NADPH => (R)-3-hydroxy-cis-myristol-7-eoyl-[acyl-carrier protein] + NADP+  (cytosol)
   Genes: WP_005019745.1 or WP_005025157.1 or WP_005027272.1 or WP_005027517.1

63. 3-hydroxyacyl-[acyl-carrier-protein] dehydratase (n-C14:1), EC 4.2.1.61
   (R)-3-hydroxy-cis-myristol-7-eoyl-[acyl-carrier protein] => H2O + Trans-3-cis-7-myristoleoyl-[acyl-carrier protein]  (cytosol)
   Genes: WP_005014608.1

64. Enoyl-[acyl-carrier-protein] reductase (NADH) (n-C14:1), EC 1.3.1.9
   H+ + NADH + Trans-3-cis-7-myristoleoyl-[acyl-carrier protein] => NAD+ + Cis-tetradec-7-enoyl-[acyl-carrier protein] (n-C14:1)  (cytosol)
   Genes: WP_005023422.1 or WP_005025862.1

65. Enoyl-[acyl-carrier-protein] reductase (NADPH) (n-C14:1), EC 1.3.1.10
   H+ + NADPH + Trans-3-cis-7-myristoleoyl-[acyl-carrier protein] => NADP+ + Cis-tetradec-7-enoyl-[acyl-carrier protein] (n-C14:1)  (cytosol)
   Genes: WP_005023422.1

66. Enoyl-[acyl-carrier-protein] reductase (NADPH) (n-C12:1), EC 1.3.1.10
   H+ + NADPH + Trans-3-cis-5-dodecenoyl-[acyl-carrier protein] => Cis-dodec-5-enoyl-[acyl-carrier protein] (n-C12:1) + NADP+  (cytosol)
   Genes: WP_005023422.1

67. Enoyl-[acyl-carrier-protein] reductase (NADPH) (n-C8:0), EC 2.3.1.86
   H+ + NADPH + Trans-Oct-2-enoyl-[acyl-carrier protein] => NADP+ + Octanoyl-ACP (n-C8:0ACP)  (cytosol)
   Genes: WP_005023422.1

68. Enoyl-[acyl-carrier-protein] reductase (NADPH) (n-C6:0), EC 2.3.1.86
   H+ + NADPH + Trans-Hex-2-enoyl-[acyl-carrier protein] => Hexanoyl-ACP (n-C6:0ACP) + NADP+  (cytosol)
   Genes: WP_005023422.1

69. Enoyl-[acyl-carrier-protein] reductase (NADPH) (n-C4:0), EC 2.3.1.86
   But-2-enoyl-[acyl-carrier protein] + H+ + NADPH => Butyryl-ACP (n-C4:0ACP) + NADP+  (cytosol)
   Genes: WP_005023422.1

70. D-alanine-D-alanine ligase (reversible), EC 6.3.2.4
   2 D-Alanine + ATP <=> ADP + D-Alanyl-D-alanine + H+ + Phosphate  (cytosol)
   Genes: WP_005024038.1

71. UDP-N-acetylmuramoyl-L-alanyl-D-glutamyl-meso-2,6-diaminopimeloyl-D-alanyl-D-alanine synthetase, EC 6.3.2.10
   D-Alanyl-D-alanine + ATP + UDP-N-acetylmuramoyl-L-alanyl-D-gamma-glutamyl-meso-2,6-diaminopimelate => ADP + H+ + Phosphate + UDP-N-acetylmuramoyl-L-alanyl-D-glutamyl-meso-2,6-diaminopimeloyl-D-alanyl-D-alanine  (cytosol)
   Genes: WP_005024198.1

72. Phospho-N-acetylmuramoyl-pentapeptide-transferase (meso-2,6-diaminopimelate), EC 2.7.8.13
   Undecaprenyl phosphate + UDP-N-acetylmuramoyl-L-alanyl-D-glutamyl-meso-2,6-diaminopimeloyl-D-alanyl-D-alanine => Undecaprenyl-diphospho-N-acetylmuramoyl-L-alanyl-D-glutamyl-meso-2,6-diaminopimeloyl-D-alanyl-D-alanine + UMP  (cytosol)
   Genes: mraY

73. UDP-N-acetylglucosamine-N-acetylmuramyl-(pentapeptide)pyrophosphoryl-undecaprenol N-acetylglucosamine transferase, EC 2.4.1.227
   UDP-N-acetyl-D-glucosamine + Undecaprenyl-diphospho-N-acetylmuramoyl-L-alanyl-D-glutamyl-meso-2,6-diaminopimeloyl-D-alanyl-D-alanine => H+ + Undecaprenyl-diphospho-N-acetylmuramoyl-(N-acetylglucosamine)-L-ala-D-glu-meso-2,6-diaminopimeloyl-D-ala-D-ala + UDP  (cytosol)
   Genes: WP_005024035.1

74. Ethanolamine ammonia-lyase, EC 4.3.1.7
   Ethanolamine => Acetaldehyde + Ammonium  (cytosol)
   Genes: WP_005026325.1 and WP_005026328.1

75. Fatty-acid-CoA ligase (decanoate transport via vectoral Co-A coupling)
   ATP [cytosol] + CoA [cytosol] + Decanoate (n-C10:0) [periplasm] + H+ [periplasm] => AMP [cytosol] + Decanoyl-CoA (n-C10:0CoA) [cytosol] + H+ [cytosol] + Diphosphate [cytosol]
   Genes: WP_005016010.1 or DOM24_RS00670 or WP_005023514.1 or WP_005023863.1 or WP_005025911.1 or WP_005026548.1

76. Fatty-acid-CoA thioesterase (decanoate), EC 3.1.2.2
   Decanoyl-CoA (n-C10:0CoA) + H2O => CoA + Decanoate (n-C10:0) + H+  (cytosol)
   Genes: DOM24_RS12780

77. Fatty-acid-CoA ligase (dodecanoate transport via vectoral Co-A coupling)
   ATP [cytosol] + CoA [cytosol] + Dodecanoate (n-C12:0) [periplasm] + H+ [periplasm] => AMP [cytosol] + Dodecanoyl-CoA (n-C12:0CoA) [cytosol] + H+ [cytosol] + Diphosphate [cytosol]
   Genes: WP_005016010.1 or DOM24_RS00670 or WP_005023514.1 or WP_005023863.1 or WP_005025911.1 or WP_005026548.1

78. Fatty-acid-CoA thioesterase (dodecanoate), EC 3.1.2.2
   Dodecanoyl-CoA (n-C12:0CoA) + H2O => CoA + Dodecanoate (n-C12:0) + H+  (cytosol)
   Genes: DOM24_RS12780

79. Fatty-acid-CoA ligase (tetradecanoate transport via vectoral Co-A coupling)
   ATP [cytosol] + CoA [cytosol] + H+ [periplasm] + Tetradecanoate (n-C14:0) [periplasm] => AMP [cytosol] + H+ [cytosol] + Diphosphate [cytosol] + Tetradecanoyl-CoA (n-C14:0CoA) [cytosol]
   Genes: WP_005016010.1 or DOM24_RS00670 or WP_005023514.1 or WP_005023863.1 or WP_005025911.1 or WP_005026548.1

80. Fatty-acid-CoA thioesterase (tetradecanoate), EC 3.1.2.2
   H2O + Tetradecanoyl-CoA (n-C14:0CoA) => CoA + H+ + Tetradecanoate (n-C14:0)  (cytosol)
   Genes: DOM24_RS12780 or DOM24_RS10390

81. Fatty-acid-CoA ligase (tetradecenoate transport via vectoral Co-A coupling)
   ATP [cytosol] + CoA [cytosol] + H+ [periplasm] + Tetradecenoate (n-C14:1) [periplasm] => AMP [cytosol] + H+ [cytosol] + Diphosphate [cytosol] + Tetradecenoyl-CoA (n-C14:1CoA) [cytosol]
   Genes: WP_005016010.1 or DOM24_RS00670 or WP_005023514.1 or WP_005026548.1

82. Fatty-acid-CoA thioesterase (tetradecenoate)
   H2O + Tetradecenoyl-CoA (n-C14:1CoA) => CoA + H+ + Tetradecenoate (n-C14:1)  (cytosol)
   Genes: DOM24_RS12780

83. Fatty-acid-CoA ligase (hexadecanoate transport via vectoral Co-A coupling)
   ATP [cytosol] + CoA [cytosol] + H+ [periplasm] + Hexadecanoate (n-C16:0) [periplasm] => AMP [cytosol] + H+ [cytosol] + Palmitoyl-CoA (n-C16:0CoA) [cytosol] + Diphosphate [cytosol]
   Genes: WP_005016010.1 or DOM24_RS00670 or WP_005023514.1 or WP_005023863.1 or WP_005025911.1 or WP_005026548.1

84. Fatty-acid-CoA thioesterase (hexadecanoate), EC 3.1.2.22
   H2O + Palmitoyl-CoA (n-C16:0CoA) => CoA + H+ + Hexadecanoate (n-C16:0)  (cytosol)
   Genes: DOM24_RS12780 or DOM24_RS10390

85. Fatty-acid-CoA ligase (hexadecenoate transport via vectoral Co-A coupling)
   ATP [cytosol] + CoA [cytosol] + H+ [periplasm] + Hexadecenoate (n-C16:1) [periplasm] => AMP [cytosol] + H+ [cytosol] + Hexadecenoyl-CoA (n-C16:1CoA) [cytosol] + Diphosphate [cytosol]
   Genes: WP_005016010.1 or DOM24_RS00670 or WP_005023514.1 or WP_005026548.1

86. Fatty-acid-CoA thioesterase (hexadecenoate)
   H2O + Hexadecenoyl-CoA (n-C16:1CoA) => CoA + H+ + Hexadecenoate (n-C16:1)  (cytosol)
   Genes: DOM24_RS12780 or DOM24_RS10390

87. Fatty-acid-CoA ligase (octadecanoate transport via vectoral Co-A coupling)
   ATP [cytosol] + CoA [cytosol] + H+ [periplasm] + Octadecanoate (n-C18:0) [periplasm] => AMP [cytosol] + H+ [cytosol] + Diphosphate [cytosol] + Stearoyl-CoA (n-C18:0CoA) [cytosol]
   Genes: WP_005016010.1 or DOM24_RS00670 or WP_005023514.1 or WP_005026548.1

88. Fatty-acid-CoA thioesterase (octadecanoate), EC 3.1.2.2
   H2O + Stearoyl-CoA (n-C18:0CoA) => CoA + H+ + Octadecanoate (n-C18:0)  (cytosol)
   Genes: DOM24_RS12780

89. Fatty-acid-CoA ligase (octadecenoate transport via vectoral Co-A coupling)
   ATP [cytosol] + CoA [cytosol] + H+ [periplasm] + Octadecenoate (n-C18:1) [periplasm] => AMP [cytosol] + H+ [cytosol] + Octadecenoyl-CoA (n-C18:1CoA) [cytosol] + Diphosphate [cytosol]
   Genes: WP_005016010.1 or DOM24_RS00670 or WP_005023514.1 or WP_005026548.1

90. Fatty-acid-CoA thioesterase (octadecenoate)
   H2O + Octadecenoyl-CoA (n-C18:1CoA) => CoA + H+ + Octadecenoate (n-C18:1)  (cytosol)
   Genes: DOM24_RS12780

91. Fatty-acid-CoA ligase (hexanoate transport via vectoral Co-A coupling)
   ATP [cytosol] + CoA [cytosol] + H+ [periplasm] + Hexanoate (n-C6:0) [periplasm] => AMP [cytosol] + H+ [cytosol] + Hexanoyl-CoA (n-C6:0CoA) [cytosol] + Diphosphate [cytosol]
   Genes: WP_005016010.1 or DOM24_RS00670 or WP_005023514.1 or WP_005023863.1 or WP_005025911.1 or WP_005026548.1

92. Fatty-acid-CoA thioesterase (hexanoate)
   H2O + Hexanoyl-CoA (n-C6:0CoA) => CoA + H+ + Hexanoate (n-C6:0)  (cytosol)
   Genes: DOM24_RS12780

93. Fatty-acid-CoA ligase (octanoate transport via vectoral Co-A coupling)
   ATP [cytosol] + CoA [cytosol] + H+ [periplasm] + Octanoate (n-C8:0) [periplasm] => AMP [cytosol] + H+ [cytosol] + Octanoyl-CoA (n-C8:0CoA) [cytosol] + Diphosphate [cytosol]
   Genes: WP_005016010.1 or DOM24_RS00670 or WP_005023514.1 or WP_005023863.1 or WP_005025911.1 or WP_005026548.1

94. Fatty-acid-CoA thioesterase (octanoate)
   H2O + Octanoyl-CoA (n-C8:0CoA) => CoA + H+ + Octanoate (n-C8:0)  (cytosol)
   Genes: DOM24_RS12780

95. Glucosamine-1-phosphate N-acetyltransferase, EC 2.3.1.157
   Acetyl-CoA + D-Glucosamine 1-phosphate => N-Acetyl-D-glucosamine 1-phosphate + CoA + H+  (cytosol)
   Genes: WP_005023967.1

96. UDP-N-acetylglucosamine diphosphorylase, EC 2.7.7.23
   N-Acetyl-D-glucosamine 1-phosphate + H+ + UTP => Diphosphate + UDP-N-acetyl-D-glucosamine  (cytosol)
   Genes: WP_005023967.1

97. UDP-N-acetylglucosamine 1-carboxyvinyltransferase, EC 2.5.1.7
   Phosphoenolpyruvate + UDP-N-acetyl-D-glucosamine => Phosphate + UDP-N-acetyl-3-O-(1-carboxyvinyl)-D-glucosamine  (cytosol)
   Genes: WP_005027731.1

98. UDP-N-acetylenolpyruvoylglucosamine reductase, EC 1.3.1.98
   H+ + NADPH + UDP-N-acetyl-3-O-(1-carboxyvinyl)-D-glucosamine => NADP+ + UDP-N-acetylmuramate  (cytosol)
   Genes: murB

99. UDP-N-acetylmuramoyl-L-alanine synthetase, EC 6.3.2.8
   L-Alanine + ATP + UDP-N-acetylmuramate => ADP + H+ + Phosphate + UDP-N-acetylmuramoyl-L-alanine  (cytosol)
   Genes: WP_005017818.1

100. UDP-N-acetylmuramoyl-L-alanyl-D-glutamate synthetase, EC 6.3.2.9
   ATP + D-Glutamate + UDP-N-acetylmuramoyl-L-alanine => ADP + H+ + Phosphate + UDP-N-acetylmuramoyl-L-alanyl-D-glutamate  (cytosol)
   Genes: WP_005022981.1

101. UDP-N-acetylmuramoyl-L-alanyl-D-glutamyl-meso-2,6-diaminopimelate synthetase, EC 6.3.2.13
   Meso-2,6-Diaminoheptanedioate + ATP + UDP-N-acetylmuramoyl-L-alanyl-D-glutamate => ADP + H+ + Phosphate + UDP-N-acetylmuramoyl-L-alanyl-D-gamma-glutamyl-meso-2,6-diaminopimelate  (cytosol)
   Genes: WP_005024197.1

102. Alpha-D-glucose cytidylyltransferase, EC 2.7.7.33
   CTP + D-Glucose 1-phosphate + H+ <=> Diphosphate + CDP-glucose  (cytosol)

103. CDP glucose 4 6 dehydratase, EC 4.2.1.45
   CDP-glucose => H2O + CDP-4-dehydro-6-deoxy-D-glucose  (cytosol)

104. CDP 4 dehydro 6 deoxyglucose reductase
   H+ + NADH + CDP-4-dehydro-6-deoxy-D-glucose => H2O + NAD+ + CDP-4-dehydro-3-6-dideoxy-D-glucose  (cytosol)

105. CDP abequose synthase
   H+ + NADH + CDP-4-dehydro-3-6-dideoxy-D-glucose => NAD+ + CDP-abequose  (cytosol)

106. Abequosyl transferase
   CDP-abequose + Undecaprenyl diphosphate galactose-rhamnose-mannose => CDP + H+ + Undecaprenyl diphosphate galactose-rhamnose-mannose-abequose  (cytosol)

107. O-antigen Acetyl-Transferase
   Acetyl-CoA + Undecaprenyl diphosphate galactose-rhamnose-mannose-abequose => CoA + Undecaprenyl diphosphate galactose-rhamnose-mannose-abequose-acetyl  (cytosol)

108. Glucose-1-phosphate thymidylyltransferase, EC 2.7.7.24
   DTTP + D-Glucose 1-phosphate + H+ => DTDPglucose + Diphosphate  (cytosol)
   Genes: WP_000054001.1

109. DTDPglucose 4,6-dehydratase, EC 4.2.1.46
   DTDPglucose => DTDP-4-dehydro-6-deoxy-D-glucose + H2O  (cytosol)
   Genes: WP_000670932.1

110. DTDP-4-dehydrorhamnose 3,5-epimerase, EC 5.1.3.13
   DTDP-4-dehydro-6-deoxy-D-glucose => DTDP-4-dehydro-6-deoxy-L-mannose  (cytosol)
   Genes: WP_001195721.1

111. DTDP-4-dehydrorhamnose reductase, EC 1.1.1.133
   DTDP-4-dehydro-6-deoxy-L-mannose + H+ + NADPH => DTDP-L-rhamnose + NADP+  (cytosol)
   Genes: WP_000698332.1

112. Rhamnosyl transferase
   DTDP-L-rhamnose + Undecaprenyl diphosphate galactose => DTDP + H+ + Undecaprenyl diphosphate galactose-rhamnose  (cytosol)

113. Mannosyl transferase
   GDP-D-mannose + Undecaprenyl diphosphate galactose-rhamnose => GDP + H+ + Undecaprenyl diphosphate galactose-rhamnose-mannose  (cytosol)

114. UTP-glucose-1-phosphate uridylyltransferase (irreversible), EC 2.7.7.9
   D-Glucose 1-phosphate + H+ + UTP => Diphosphate + UDPglucose  (cytosol)
   Genes: WP_005023729.1

115. UDPglucose 6-dehydrogenase, EC 1.1.1.22
   H2O + 2 NAD+ + UDPglucose => 3 H+ + 2 NADH + UDP-D-glucuronate  (cytosol)
   Genes: DOM24_RS00320

116. Glutamine-fructose-6-phosphate transaminase, EC 2.6.1.16
   D-Fructose 6-phosphate + L-Glutamine => D-Glucosamine 6-phosphate + L-Glutamate  (cytosol)
   Genes: WP_005017717.1

117. Phosphoglucosamine mutase, EC 5.4.2.10
   D-Glucosamine 1-phosphate <=> D-Glucosamine 6-phosphate  (cytosol)
   Genes: glmM

118. Glutamate racemase, EC 5.1.1.3
   D-Glutamate <=> L-Glutamate  (cytosol)
   Genes: WP_005023156.1

119. Mannose-1-phosphate guanylyltransferase (GDP), EC 2.7.7.22
   GDP + H+ + D-Mannose 1-phosphate => GDP-D-mannose + Phosphate  (cytosol)
   Genes: WP_005014729.1

120. Myo-inositol 1-phosphatase, EC 3.1.3.25
   H2O + 1D-myo-Inositol 1-phosphate => Myo-Inositol + Phosphate  (cytosol)
   Genes: DOM24_RS12850

121. Undecaprenyl-diphosphatase
   H2O + Undecaprenyl diphosphate => H+ + Phosphate + Undecaprenyl phosphate  (cytosol)
   Genes: WP_005025717.1 or WP_005027708.1

122. Undecaprenol-phosphate galactosephosphotransferase
   2 H+ + Undecaprenyl phosphate + UDPgalactose => UMP + Undecaprenyl diphosphate galactose  (cytosol)

Subsystem: Cell Envelope Biosynthesis